# Degradation of aromatic compounds - Shewanella sediminis
KEGG pathway sse01220
Organism: Shewanella sediminis (Prokaryotes > Bacteria > other Gammaproteobacteria > Shewanella)
The steps and any description are KEGG's general ones. This genome's genes are matched to them by orthology.
Class: Pathway map

Reactions:
- Acetaldehyde => Acetyl-CoA. Acetaldehyde + CoA + NAD+ <=> Acetyl-CoA + NADH + H+ (R00228, EC 1.2.1.10). Catalysed by acetaldehyde dehydrogenase / alcohol dehydrogenase: Ssed_2349.
- 5-Carboxymethyl-2-hydroxymuconate <=> 5-Carboxy-2-oxohept-3-enedioate (R04379, EC 5.3.3.10). Catalysed by 5-carboxymethyl-2-hydroxymuconate isomerase: Ssed_1837.
- Phenol => 4-Hydroxybenzoate. 4-Hydroxybenzoate <=> Phenol + CO2 (R01238, EC 4.1.1.61). Catalysed by flavin prenyltransferase: Ssed_3911.
- 1-Hydroxymethylnaphthalene => 1-Naphthaldehyde. 1-Hydroxymethylnaphthalene + NAD+ <=> 1-Naphthaldehyde + NADH + H+ (R06917, EC 1.1.1.1). Catalysed by S-(hydroxymethyl)glutathione dehydrogenase / alcohol dehydrogenase: Ssed_4227; acetaldehyde dehydrogenase / alcohol dehydrogenase: Ssed_2349; alcohol dehydrogenase: Ssed_1258, Ssed_4231.
- (2-Naphthyl)methanol => 2-Naphthaldehyde. (2-Naphthyl)methanol + NAD+ <=> 2-Naphthaldehyde + NADH + H+ (R06927, EC 1.1.1.1). Catalysed by S-(hydroxymethyl)glutathione dehydrogenase / alcohol dehydrogenase: Ssed_4227; acetaldehyde dehydrogenase / alcohol dehydrogenase: Ssed_2349; alcohol dehydrogenase: Ssed_1258, Ssed_4231.
